Nicotinate and nicotinamide metabolism - Sulfitobacter sp. TCYB15
KEGG pathway suly00760
Organism: Sulfitobacter sp. TCYB15 (Prokaryotes > Bacteria > Alphaproteobacteria > Sulfitobacter)
Genes are placed on KEGG's reference pathway by orthology. The organism may not use every step.
Only part of this genome's gene assignments is listed here.
Class: Metabolism > Metabolism of cofactors and vitamins

[Reactions]
- Nicotinate D-ribonucleotide <=> Nicotinate. Nicotinate D-ribonucleotide + Diphosphate + ADP + Orthophosphate <=> Nicotinate + 5-Phospho-alpha-D-ribose 1-diphosphate + ATP + H2O + H+ (R01724, EC 6.3.4.21). Catalysed by nicotinate phosphoribosyltransferase: pncB (ABM428_01135).
- Nicotinate D-ribonucleotide => Nicotinate D-ribonucleoside. Nicotinate D-ribonucleotide + H2O <=> Nicotinate D-ribonucleoside + Orthophosphate (R03346, EC 3.1.3.5). Catalysed by 5'/3'-nucleotidase: surE (ABM428_10715).
- Nicotinate D-ribonucleoside <=> Nicotinate. Nicotinate D-ribonucleoside + Orthophosphate <=> Nicotinate + alpha-D-Ribose 1-phosphate + H+ (R02295, EC 2.4.2.1). Catalysed by purine-nucleoside phosphorylase: deoD (ABM428_04015).
- Deamino-NAD+ => Nicotinate D-ribonucleotide. Deamino-NAD+ + H2O <=> AMP + Nicotinate D-ribonucleotide (R03004, EC 3.6.1.22, 3.6.1.9). Catalysed by NAD+ diphosphatase: nudC (ABM428_14180); nucleoside triphosphate diphosphatase: mazG (ABM428_09440).
- Nicotinamide => Nicotinate. Nicotinamide + H2O <=> Nicotinate + Ammonia (R01268, EC 3.5.1.19). Catalysed by nicotinamidase/pyrazinamidase: pncA (ABM428_01145).
- NAD+ => Nicotinamide D-ribonucleotide. NAD+ + H2O <=> AMP + Nicotinamide D-ribonucleotide (R00103, EC 3.6.1.22, 3.6.1.9). Catalysed by NAD+ diphosphatase: nudC; nucleoside triphosphate diphosphatase: mazG.
- Nicotinamide D-ribonucleotide => Nicotinamide-beta-riboside. Nicotinamide D-ribonucleotide + H2O <=> Nicotinamide-beta-riboside + Orthophosphate (R02323, EC 3.1.3.5). Catalysed by 5'/3'-nucleotidase: surE.
- Nicotinamide-beta-riboside <=> Nicotinamide. Nicotinamide-beta-riboside + Orthophosphate <=> Nicotinamide + alpha-D-Ribose 1-phosphate (R02294, EC 2.4.2.1). Catalysed by purine-nucleoside phosphorylase: deoD.
